Pathway: Carbon metabolism - Hetaerina americana (American ruby spot damselfly)
KEGG pathway hamr01200
Organism: Hetaerina americana (American ruby spot damselfly) (Eukaryotes > Animals > Insects > other Insecta)
The steps and any description are KEGG's general ones. This genome's genes are matched to them by orthology.
Class: Pathway map

## Pentose phosphate pathway (Pentose phosphate cycle) (module M00004, complete in this genome)
(1) beta-D-Glucose 6-phosphate => D-Glucono-1,5-lactone 6-phosphate. beta-D-Glucose 6-phosphate + NADP+ <=> D-Glucono-1,5-lactone 6-phosphate + NADPH + H+ (R02736, EC 1.1.1.363, 1.1.1.49). Catalysed by glucose-6-phosphate 1-dehydrogenase: Zw (139685676). Alternatively: beta-D-Glucose 6-phosphate + NAD+ <=> D-Glucono-1,5-lactone 6-phosphate + NADH + H+ (R10907, EC 1.1.1.363). Catalysed by glucose-6-phosphate 1-dehydrogenase: Zw.
(2) D-Glucono-1,5-lactone 6-phosphate => 6-Phospho-D-gluconate. D-Glucono-1,5-lactone 6-phosphate + H2O <=> 6-Phospho-D-gluconate (R02035, EC 3.1.1.31). Catalysed by 6-phosphogluconolactonase: Pgls (139690848).
(3) 6-Phospho-D-gluconate => D-Ribulose 5-phosphate. 6-Phospho-D-gluconate + NADP+ <=> D-Ribulose 5-phosphate + CO2 + NADPH + H+ (R01528, EC 1.1.1.44). Catalysed by 6-phosphogluconate dehydrogenase: Pgd (139696614). Alternatively: 6-Phospho-D-gluconate + NAD+ <=> D-Ribulose 5-phosphate + CO2 + NADH + H+ (R10221, EC 1.1.1.343). Catalysed by 6-phosphogluconate dehydrogenase: Pgd.
(4) D-Ribulose 5-phosphate <=> D-Xylulose 5-phosphate (R01529, EC 5.1.3.1). Catalysed by ribulose-phosphate 3-epimerase: Rpe (139690080).
(5) From the product of step 3: D-Ribulose 5-phosphate <=> D-Ribose 5-phosphate. D-Ribose 5-phosphate <=> D-Ribulose 5-phosphate (R01056, EC 5.3.1.6). Catalysed by ribose 5-phosphate isomerase A: Rpi (139693786).
(6) D-Ribose 5-phosphate + D-Xylulose 5-phosphate <=> Sedoheptulose 7-phosphate + D-Glyceraldehyde 3-phosphate. Sedoheptulose 7-phosphate + D-Glyceraldehyde 3-phosphate <=> D-Ribose 5-phosphate + D-Xylulose 5-phosphate (R01641, EC 2.2.1.1). Catalysed by transketolase: 139685948, 139698417.
(7) Sedoheptulose 7-phosphate + D-Glyceraldehyde 3-phosphate <=> D-Erythrose 4-phosphate + D-Fructose 6-phosphate (R08575, EC 2.2.1.2). Catalysed by transaldolase: Taldo (139697551).
(8) D-Erythrose 4-phosphate + D-Xylulose 5-phosphate <=> D-Fructose 6-phosphate + D-Glyceraldehyde 3-phosphate. D-Fructose 6-phosphate + D-Glyceraldehyde 3-phosphate <=> D-Erythrose 4-phosphate + D-Xylulose 5-phosphate (R01067, EC 2.2.1.1). Catalysed by transketolase: 139685948, 139698417.
(9) D-Fructose 6-phosphate <=> alpha-D-Glucose 6-phosphate. alpha-D-Glucose 6-phosphate <=> D-Fructose 6-phosphate (R13199, EC 5.3.1.9). Catalysed by glucose-6-phosphate isomerase: Pgi (139693450).
(10) alpha-D-Glucose 6-phosphate <=> beta-D-Glucose 6-phosphate (R02739, EC 5.3.1.9). Catalysed by glucose-6-phosphate isomerase: Pgi.

## Glycolysis (Embden-Meyerhof pathway), glucose => pyruvate (module M00001, complete in this genome)
(1) alpha-D-Glucose => alpha-D-Glucose 6-phosphate. ATP + alpha-D-Glucose <=> ADP + alpha-D-Glucose 6-phosphate (R01786, EC 2.7.1.1). Catalysed by hexokinase: 139686788, Hex-A (139694411). Alternatively: alpha-D-Glucose + ADP <=> alpha-D-Glucose 6-phosphate + AMP (R09085, EC 2.7.1.147). Catalysed by ADP-dependent glucokinase: 139687550.
(2) alpha-D-Glucose 6-phosphate <=> D-Fructose 6-phosphate. Reaction R13199 (Pgi), as in step 9 of module M00004.
(3) D-Fructose 6-phosphate => D-Fructose 1,6-bisphosphate. ATP + D-Fructose 6-phosphate <=> ADP + D-Fructose 1,6-bisphosphate (R00756, EC 2.7.1.11). Catalysed by 6-phosphofructokinase 1: Pfk (139688438).
(4) D-Fructose 1,6-bisphosphate <=> Glycerone phosphate + D-Glyceraldehyde 3-phosphate (R01068, EC 4.1.2.13). Catalysed by fructose-bisphosphate aldolase, class I: Ald1 (139694283).
(5) Glycerone phosphate <=> D-Glyceraldehyde 3-phosphate. D-Glyceraldehyde 3-phosphate <=> Glycerone phosphate (R01015, EC 5.3.1.1). Catalysed by triosephosphate isomerase (TIM): Tpi (139696230).
(6) D-Glyceraldehyde 3-phosphate <=> 3-Phospho-D-glyceroyl phosphate. D-Glyceraldehyde 3-phosphate + Orthophosphate + NAD+ <=> 3-Phospho-D-glyceroyl phosphate + NADH + H+ (R01061, EC 1.2.1.12). Catalysed by glyceraldehyde 3-phosphate dehydrogenase (phosphorylating): 139686090, 139698605.
(7) 3-Phospho-D-glyceroyl phosphate <=> 3-Phospho-D-glycerate. ATP + 3-Phospho-D-glycerate <=> ADP + 3-Phospho-D-glyceroyl phosphate (R01512, EC 2.7.2.3). Catalysed by phosphoglycerate kinase: Pgk (139687853).
(8) 3-Phospho-D-glycerate <=> 2-Phospho-D-glycerate. 2-Phospho-D-glycerate <=> 3-Phospho-D-glycerate (R01518, EC 5.4.2.11). Catalysed by 2,3-bisphosphoglycerate-dependent phosphoglycerate mutase: Pglym78 (139694297).
(9) 2-Phospho-D-glycerate <=> Phosphoenolpyruvate. 2-Phospho-D-glycerate <=> Phosphoenolpyruvate + H2O (R00658, EC 4.2.1.11). Catalysed by enolase 1/2/3: 139691800, 139694703.
(10) Phosphoenolpyruvate => Pyruvate. ATP + Pyruvate <=> ADP + Phosphoenolpyruvate (R00200, EC 2.7.1.40). Catalysed by pyruvate kinase: 139690915.

## Citrate cycle (TCA cycle, Krebs cycle) (module M00009, complete in this genome)
(1) Acetyl-CoA + Oxaloacetate <=> Citrate. Citrate + CoA <=> Acetyl-CoA + H2O + Oxaloacetate (R00351, EC 2.3.3.1). Catalysed by citrate synthase: kdn (139696168).
(2) Citrate => Isocitrate. Citrate <=> cis-Aconitate + H2O (R01325, EC 4.2.1.3). Catalysed by aconitate hydratase: 139690892, 139696587. Then: Isocitrate <=> cis-Aconitate + H2O (R01900, EC 4.2.1.3). Catalysed by aconitate hydratase: 139690892, 139696587. Alternatively: Citrate <=> Isocitrate (R01324, EC 4.2.1.3). Catalysed by aconitate hydratase: 139690892, 139696587.
(3) Isocitrate => 2-Oxoglutarate. Isocitrate + NADP+ <=> Oxalosuccinate + NADPH + H+ (R01899, EC 1.1.1.42). Catalysed by isocitrate dehydrogenase: 139692093, 139694704, 139700972. Then: Oxalosuccinate <=> 2-Oxoglutarate + CO2 (R00268, EC 1.1.1.42). Catalysed by isocitrate dehydrogenase: 139692093, 139694704, 139700972. Alternatively: Isocitrate + NADP+ <=> 2-Oxoglutarate + CO2 + NADPH + H+ (R00267, EC 1.1.1.42). Catalysed by isocitrate dehydrogenase: 139692093, 139694704, 139700972. Alternatively: Isocitrate + NAD+ <=> 2-Oxoglutarate + CO2 + NADH + H+ (R00709, EC 1.1.1.41). Catalysed by isocitrate dehydrogenase (NAD+): 139685648, Idh3b (139688261), Idh3a (139695027), 139698991.
(4) 2-Oxoglutarate + Enzyme N6-(lipoyl)lysine => [Dihydrolipoyllysine-residue succinyltransferase] S-succinyldihydrolipoyllysine. 2-Oxoglutarate + Thiamin diphosphate <=> 3-Carboxy-1-hydroxypropyl-ThPP + CO2 (R00621, EC 1.2.4.2). Catalysed by 2-oxoglutarate dehydrogenase E1 component: Ogdh (139686747). Then: 3-Carboxy-1-hydroxypropyl-ThPP + Enzyme N6-(lipoyl)lysine <=> [Dihydrolipoyllysine-residue succinyltransferase] S-succinyldihydrolipoyllysine + Thiamin diphosphate (R03316, EC 1.2.4.2). Catalysed by 2-oxoglutarate dehydrogenase E1 component: Ogdh. Alternatively: 2-Oxoglutarate + Enzyme N6-(lipoyl)lysine <=> [Dihydrolipoyllysine-residue succinyltransferase] S-succinyldihydrolipoyllysine + CO2 (R01700, EC 1.2.4.2). Catalysed by 2-oxoglutarate dehydrogenase E1 component: Ogdh.
(5) [Dihydrolipoyllysine-residue succinyltransferase] S-succinyldihydrolipoyllysine => Succinyl-CoA + Enzyme N6-(dihydrolipoyl)lysine. Succinyl-CoA + Enzyme N6-(dihydrolipoyl)lysine <=> CoA + [Dihydrolipoyllysine-residue succinyltransferase] S-succinyldihydrolipoyllysine (R02570, EC 2.3.1.61). Catalysed by 2-oxoglutarate dehydrogenase E2 component (dihydrolipoamide succinyltransferase): 139686208.
(6) Enzyme N6-(dihydrolipoyl)lysine => Enzyme N6-(lipoyl)lysine. Enzyme N6-(dihydrolipoyl)lysine + NAD+ <=> Enzyme N6-(lipoyl)lysine + NADH + H+ (R07618, EC 1.8.1.4). Catalysed by dihydrolipoyl dehydrogenase: 139690165.
(7) Succinyl-CoA <=> Succinate. GTP + Succinate + CoA <=> GDP + Orthophosphate + Succinyl-CoA (R00432, EC 6.2.1.4). Catalysed by succinyl-CoA synthetase alpha subunit: Scsalpha1 (139693919); succinyl-CoA synthetase beta subunit: ScsbetaA (139687344), ScsbetaG (139694646). Alternatively: ITP + Succinate + CoA <=> IDP + Orthophosphate + Succinyl-CoA (R00727, EC 6.2.1.4). Catalysed by succinyl-CoA synthetase alpha subunit: Scsalpha1; succinyl-CoA synthetase beta subunit: ScsbetaA, ScsbetaG.
(8) Succinate <=> Fumarate. Quinone + Succinate <=> Hydroquinone + Fumarate (R02164, EC 1.3.5.1). Catalysed by succinate dehydrogenase (ubiquinone) flavoprotein subunit: SdhA (139696729); succinate dehydrogenase (ubiquinone) iron-sulfur subunit: 139691899, 139693653; succinate dehydrogenase (ubiquinone) cytochrome b560 subunit: 139697979; succinate dehydrogenase (ubiquinone) membrane anchor subunit: SdhD (139693387).
(9) Fumarate <=> (S)-Malate. (S)-Malate <=> Fumarate + H2O (R01082, EC 4.2.1.2). Catalysed by fumarate hydratase, class II: 139688298.
(10) (S)-Malate <=> Oxaloacetate. (S)-Malate + NAD+ <=> Oxaloacetate + NADH + H+ (R00342, EC 1.1.1.37). Catalysed by malate dehydrogenase: Mdh1 (139700087); malate dehydrogenase: Mdh2 (139693541).

## Glycine cleavage system (module M00621, complete in this genome)
(1) Glycine + Lipoylprotein <=> [Protein]-S8-aminomethyldihydrolipoyllysine + CO2 (R03425, EC 1.4.4.2). Catalysed by glycine cleavage system P protein (glycine dehydrogenase): 139690745.
(2) [Protein]-S8-aminomethyldihydrolipoyllysine + Tetrahydrofolate <=> Dihydrolipoylprotein + 5,10-Methylenetetrahydrofolate + Ammonia (R04125, EC 2.1.2.10). Catalysed by glycine cleavage system T protein (aminomethyltransferase): 139698604.
(3) Dihydrolipoylprotein => Lipoylprotein. Dihydrolipoylprotein + NAD+ <=> Lipoylprotein + NADH + H+ (R03815, EC 1.8.1.4). Catalysed by dihydrolipoyl dehydrogenase: 139690165.
(4) From the substrate of step 2: Glycine + Tetrahydrofolate => Ammonia + 5,10-Methylenetetrahydrofolate. Glycine + Tetrahydrofolate + NAD+ <=> 5,10-Methylenetetrahydrofolate + Ammonia + CO2 + NADH + H+ (R01221, EC 1.4.1.27). Catalysed by glycine cleavage system P protein (glycine dehydrogenase): 139690745; dihydrolipoyl dehydrogenase: 139690165; glycine cleavage system T protein (aminomethyltransferase): 139698604; glycine cleavage system H protein: ppl (139690293).

## Serine biosynthesis, glycerate-3P => serine (module M00020, complete in this genome)
(1) 3-Phospho-D-glycerate => 3-Phosphonooxypyruvate. 3-Phospho-D-glycerate + NAD+ <=> 3-Phosphonooxypyruvate + NADH + H+ (R01513, EC 1.1.1.95). Catalysed by D-3-phosphoglycerate dehydrogenase / 2-oxoglutarate reductase: 139696443.
(2) 3-Phosphonooxypyruvate => O-Phospho-L-serine. O-Phospho-L-serine + 2-Oxoglutarate <=> 3-Phosphonooxypyruvate + L-Glutamate (R04173, EC 2.6.1.52). Catalysed by phosphoserine aminotransferase: 139690521.
(3) O-Phospho-L-serine => L-Serine. O-Phospho-L-serine + H2O <=> L-Serine + Orthophosphate (R00582, EC 3.1.3.3). Catalysed by phosphoserine phosphatase: aay (139691949).

## Reductive pentose phosphate cycle (Calvin cycle) (module M00165, partly present)
(1) CO2 + D-Ribulose 1,5-bisphosphate => 3-Phospho-D-glycerate. Reaction R00024. No gene is listed for this step.
(2) 3-Phospho-D-glycerate <=> 3-Phospho-D-glyceroyl phosphate. Reaction R01512 (Pgk), as in step 7 of module M00001.
(3) 3-Phospho-D-glyceroyl phosphate <=> D-Glyceraldehyde 3-phosphate. Reaction R01061 (139686090, 139698605), as in step 6 of module M00001.
(4) D-Glyceraldehyde 3-phosphate <=> Glycerone phosphate. Reaction R01015 (Tpi), as in step 5 of module M00001.
(5) D-Glyceraldehyde 3-phosphate + Glycerone phosphate <=> D-Fructose 1,6-bisphosphate. Reaction R01068 (Ald1), as in step 4 of module M00001.
(6) D-Fructose 1,6-bisphosphate => D-Fructose 6-phosphate. D-Fructose 1,6-bisphosphate + H2O <=> D-Fructose 6-phosphate + Orthophosphate (R00762, EC 3.1.3.11). Catalysed by fructose-1,6-bisphosphatase I: fbp (139695199).
(7) D-Fructose 6-phosphate + D-Glyceraldehyde 3-phosphate <=> D-Erythrose 4-phosphate + D-Xylulose 5-phosphate. Reaction R01067 (139685948, 139698417), as in step 8 of module M00004.
(8) D-Erythrose 4-phosphate + Glycerone phosphate => Sedoheptulose 1,7-bisphosphate. Sedoheptulose 1,7-bisphosphate <=> Glycerone phosphate + D-Erythrose 4-phosphate (R01829, EC 4.1.2.13). Catalysed by fructose-bisphosphate aldolase, class I: Ald1.
(9) From the product of step 7: D-Erythrose 4-phosphate + D-Fructose 6-phosphate <=> Sedoheptulose 7-phosphate + D-Glyceraldehyde 3-phosphate. Reaction R08575 (Taldo), as in step 7 of module M00004.
(10) From the product of step 8: Sedoheptulose 1,7-bisphosphate => Sedoheptulose 7-phosphate. Reaction R01845. No gene is listed for this step.
(11) Sedoheptulose 7-phosphate + D-Glyceraldehyde 3-phosphate <=> D-Ribose 5-phosphate + D-Xylulose 5-phosphate. Reaction R01641 (139685948, 139698417), as in step 6 of module M00004.
(12) D-Ribose 5-phosphate <=> D-Ribulose 5-phosphate. Reaction R01056 (Rpi), as in step 5 of module M00004.
(13) From the product of step 11: D-Xylulose 5-phosphate <=> D-Ribulose 5-phosphate. Reaction R01529 (Rpe), as in step 4 of module M00004.
(14) D-Ribulose 5-phosphate => D-Ribulose 1,5-bisphosphate. Reaction R01523. No gene is listed for this step.

## Photorespiration (module M00532, partly present)
(1) D-Ribulose 1,5-bisphosphate => 2-Phosphoglycolate + 3-Phospho-D-glycerate. Reaction R03140. No gene is listed for this step.
(2) 2-Phosphoglycolate => Glycolate. 2-Phosphoglycolate + H2O <=> Glycolate + Orthophosphate (R01334, EC 3.1.3.18). Catalysed by phosphoglycolate phosphatase: 139693352.
(3) Glycolate + Oxygen <=> Glyoxylate + Hydrogen peroxide (R00475, EC 1.1.3.15). Catalysed by (S)-2-hydroxy-acid oxidase: Hao (139687334).
(4) Hydrogen peroxide => Oxygen. 2 Hydrogen peroxide <=> Oxygen + 2 H2O (R00009, EC 1.11.1.6). Catalysed by catalase: Cat (139692227).
(5) From the product of step 3: Glyoxylate + L-Glutamate => 2-Oxoglutarate + Glycine. Glycine + 2-Oxoglutarate <=> Glyoxylate + L-Glutamate (R00372, EC 2.6.1.44). Catalysed by alanine-glyoxylate transaminase / (R)-3-amino-2-methylpropionate-pyruvate transaminase: 139696184.
  Alternative to step 5: Glyoxylate => Glycine. L-Alanine + Glyoxylate <=> Pyruvate + Glycine (R00369, EC 2.6.1.44). Catalysed by alanine-glyoxylate transaminase / (R)-3-amino-2-methylpropionate-pyruvate transaminase: 139696184.
(6) Glycine => L-Serine. 5,10-Methylenetetrahydrofolate + Glycine + H2O <=> Tetrahydrofolate + L-Serine (R00945, EC 2.1.2.1). Catalysed by glycine hydroxymethyltransferase: Shmt (139690217), 139697417.
(7) L-Serine + Glyoxylate => Hydroxypyruvate + Glycine. Reaction R00588. No gene is listed for this step.
(8) Hydroxypyruvate => D-Glycerate. Reaction R01388 or R01392. No gene is listed for this step.
(9) D-Glycerate => 3-Phospho-D-glycerate. Reaction R01514. No gene is listed for this step.
(10) From the product of step 7: Glycine => Ammonia. Reaction R01221 (139690745, 139690165, 139698604, ppl), as in step 4 of module M00621.

## Malonate semialdehyde pathway, propanoyl-CoA => acetyl-CoA (module M00013, partly present)
(1) Propanoyl-CoA => Propenoyl-CoA. Electron-transferring flavoprotein + Propanoyl-CoA <=> Reduced electron-transferring flavoprotein + Propenoyl-CoA (R04432, EC 1.3.8.1). Catalysed by butyryl-CoA dehydrogenase: Arc42 (139693977), 139698627.
(2) Propenoyl-CoA => 3-Hydroxypropionyl-CoA. 3-Hydroxypropionyl-CoA <=> Propenoyl-CoA + H2O (R03045, EC 4.2.1.17, 4.2.1.-). Catalysed by enoyl-CoA hydratase: Echs1 (139690063); multifunctional beta-oxidation protein: 139696838.
(3) 3-Hydroxypropionyl-CoA => 3-Hydroxypropanoate. 3-Hydroxypropanoate + CoA <=> 3-Hydroxypropionyl-CoA + H2O (R03158, EC 3.1.2.4). Catalysed by 3-hydroxyisobutyryl-CoA hydrolase: 139687742, 139697315.
(4) 3-Hydroxypropanoate => 3-Oxopropanoate. Reaction R01608. No gene is listed for this step.
(5) 3-Oxopropanoate => Acetyl-CoA. 3-Oxopropanoate + CoA + NAD+ <=> Acetyl-CoA + CO2 + NADH + H+ (R00705, EC 1.2.1.18, 1.2.1.27). Catalysed by malonate-semialdehyde dehydrogenase (acetylating) / methylmalonate-semialdehyde dehydrogenase: 139688402. Alternatively: 3-Oxopropanoate + CoA + NADP+ <=> Acetyl-CoA + CO2 + NADPH + H+ (R00706, EC 1.2.1.18). Catalysed by malonate-semialdehyde dehydrogenase (acetylating) / methylmalonate-semialdehyde dehydrogenase: 139688402.

## Further reactions
  Propanoyl-CoA => (S)-Methylmalonyl-CoA. ATP + Propanoyl-CoA + HCO3- <=> ADP + Orthophosphate + (S)-Methylmalonyl-CoA (R01859, EC 6.4.1.3). Catalysed by propionyl-CoA carboxylase alpha subunit: 139695630; propionyl-CoA carboxylase beta subunit: 139698715.
  Crotonoyl-CoA <=> (S)-3-Hydroxybutanoyl-CoA. (S)-3-Hydroxybutanoyl-CoA <=> Crotonoyl-CoA + H2O (R03026, EC 4.2.1.17). Catalysed by enoyl-CoA hydratase: Echs1.
  Acetoacetyl-CoA <=> Acetyl-CoA. 2 Acetyl-CoA <=> CoA + Acetoacetyl-CoA (R00238, EC 2.3.1.9). Catalysed by acetyl-CoA C-acetyltransferase: Acat1 (139690500), Acat2 (139693630).
  Pyruvate => Oxaloacetate. ATP + Pyruvate + HCO3- <=> ADP + Orthophosphate + Oxaloacetate (R00344, EC 6.4.1.1). Catalysed by pyruvate carboxylase: PCB (139688273).
  D-Glycerate => 2-Phospho-D-glycerate. D-Glycerate + ATP <=> 2-Phospho-D-glycerate + ADP (R08572, EC 2.7.1.165). Catalysed by glycerate 2-kinase: 139687024.
  Oxaloacetate <=> L-Aspartate. L-Aspartate + 2-Oxoglutarate <=> Oxaloacetate + L-Glutamate (R00355, EC 2.6.1.1). Catalysed by aspartate aminotransferase, cytoplasmic: Got1 (139687606); aspartate aminotransferase, mitochondrial: Got2 (139693948).
  Pyruvate <=> L-Alanine. L-Alanine + 2-Oxoglutarate <=> Pyruvate + L-Glutamate (R00258, EC 2.6.1.2). Catalysed by alanine transaminase: 139699838.
  Acetate => Acetyl-CoA. ATP + Acetate + CoA <=> AMP + Diphosphate + Acetyl-CoA (R00235, EC 6.2.1.1). Catalysed by acetyl-CoA synthetase: AcCoAS (139692276).
  (S)-Malate <=> Pyruvate + CO2. (S)-Malate + NADP+ <=> Pyruvate + CO2 + NADPH + H+ (R00216, EC 1.1.1.40). Catalysed by malate dehydrogenase (oxaloacetate-decarboxylating)(NADP+): 139685662, 139686979.
  D-Ribose 5-phosphate <=> 5-Phospho-alpha-D-ribose 1-diphosphate. ATP + D-Ribose 5-phosphate <=> AMP + 5-Phospho-alpha-D-ribose 1-diphosphate (R01049, EC 2.7.6.1). Catalysed by ribose-phosphate pyrophosphokinase: Prps (139692009).
  2-Oxoglutarate <=> L-Glutamate. L-Glutamate + NADP+ + H2O <=> 2-Oxoglutarate + Ammonia + NADPH + H+ (R00248, EC 1.4.1.3). Catalysed by glutamate dehydrogenase (NAD(P)+): Gdh (139685668), 139686832.
  Pyruvate => Acetyl-CoA. Pyruvate + CoA + NAD+ <=> Acetyl-CoA + CO2 + NADH + H+ (R00209, EC 1.2.1.104). Catalysed by pyruvate dehydrogenase E1 component subunit alpha: 139700967; pyruvate dehydrogenase E1 component subunit beta: Pdhb (139696357); dihydrolipoyl dehydrogenase: 139690165; pyruvate dehydrogenase E2 component (dihydrolipoyllysine-residue acetyltransferase): muc (139696929).
  Butanoyl-CoA => Crotonoyl-CoA. Butanoyl-CoA + FAD <=> FADH2 + Crotonoyl-CoA (R01175, EC 1.3.8.1). Catalysed by butyryl-CoA dehydrogenase: Arc42, 139698627.
  2-Oxoglutarate => Succinyl-CoA. 2-Oxoglutarate + CoA + NAD+ <=> Succinyl-CoA + CO2 + NADH + H+ (R08549, EC 1.2.1.105). Catalysed by 2-oxoglutarate dehydrogenase E1 component: Ogdh; dihydrolipoyl dehydrogenase: 139690165; 2-oxoglutarate dehydrogenase E2 component (dihydrolipoamide succinyltransferase): 139686208.
  alpha-D-Glucose 6-phosphate <=> beta-D-Fructose 6-phosphate (R02740, EC 5.3.1.9). Catalysed by glucose-6-phosphate isomerase: Pgi.
  L-Serine => Ammonia + Pyruvate. L-Serine <=> Pyruvate + Ammonia (R00220, EC 4.3.1.19). Catalysed by threonine dehydratase: Srr (139685858).
  Formaldehyde => Formate. S-Formylglutathione + H2O <=> Formate + Glutathione (R00527, EC 3.1.2.12). Catalysed by S-formylglutathione hydrolase: 139700805.
  Formaldehyde => Formate. S-(Hydroxymethyl)glutathione + NAD+ <=> S-Formylglutathione + NADH + H+ (R06983, EC 1.1.1.284). Catalysed by S-(hydroxymethyl)glutathione dehydrogenase / alcohol dehydrogenase: Fdh (139691253).
  D-Glucono-1,5-lactone => D-Gluconic acid. D-Glucono-1,5-lactone + H2O <=> D-Gluconic acid (R01519, EC 3.1.1.17). Catalysed by gluconolactonase: 139690551, 139700020.

## Modules complete in this genome
  Serine biosynthesis, glycerate-3P => serine (M00020)
  Citrate cycle, first carbon oxidation, oxaloacetate => 2-oxoglutarate (M00010)
  Citrate cycle, second carbon oxidation, 2-oxoglutarate => oxaloacetate (M00011)
  Glycolysis, core module involving three-carbon compounds (M00002)
  Pentose phosphate pathway (Pentose phosphate cycle) (M00004)
  PRPP biosynthesis, ribose-5P => PRPP (M00005)
  Pentose phosphate pathway, oxidative phase, glucose-6P => ribulose-5P (M00006)
  Glycolysis (Embden-Meyerhof pathway), glucose => pyruvate (M00001)
  Pentose phosphate pathway, non-oxidative phase, fructose-6P => ribose-5P (M00007)
  Citrate cycle (TCA cycle, Krebs cycle) (M00009)
  Glycine cleavage system (M00621)
  Pyruvate oxidation, pyruvate => acetyl-CoA (M00307)
